ic_1306 (pascalaldo/bigg_models_data): Histidine Metabolism
Organism: an organism or community that the file does not name
10 reactions and 9 genes.

1. phosphoribosylpyrophosphate synthetase, EC 2.7.6.1
   alpha-D-Ribose 5-phosphate + ATP ⇌ AMP + 5-Phospho-alpha-D-ribose 1-diphosphate + H+  (cytosol)
   Genes: c1665

2. ATP phosphoribosyltransferase, EC 2.4.2.17
   5-Phospho-alpha-D-ribose 1-diphosphate + ATP → 1-(5-Phosphoribosyl)-ATP + Diphosphate  (cytosol)
   Genes: c2546

3. phosphoribosyl-ATP pyrophosphatase, EC 3.6.1.31
   1-(5-Phosphoribosyl)-ATP + H2O → H+ + 1-(5-Phosphoribosyl)-AMP + Diphosphate  (cytosol)
   Genes: c2553

4. phosphoribosyl-AMP cyclohydrolase, EC 3.5.4.19
   H2O + 1-(5-Phosphoribosyl)-AMP → 1-(5-Phosphoribosyl)-5-[(5-phosphoribosylamino)methylideneamino]imidazole-4-carboxamide  (cytosol)
   Genes: c2553

5. 1-(5-phosphoribosyl)-5-[(5-phosphoribosylamino)methylideneamino)imidazole-4-carboxamide isomerase, EC 5.3.1.16
   1-(5-Phosphoribosyl)-5-[(5-phosphoribosylamino)methylideneamino]imidazole-4-carboxamide ⇌ 5-[(5-phospho-1-deoxyribulos-1-ylamino)methylideneamino]-1-(5-phosphoribosyl)imidazole-4-carboxamide  (cytosol)
   Genes: c2551

6. Imidazole-glycerol-3-phosphate synthase, EC 2.4.2.-, 4.1.3.-, 4.3.2.
   L-Glutamine + 5-[(5-phospho-1-deoxyribulos-1-ylamino)methylideneamino]-1-(5-phosphoribosyl)imidazole-4-carboxamide → L-Glutamate + D-erythro-1-(Imidazol-4-yl)glycerol 3-phosphate + 5-Amino-1-(5-Phospho-D-ribosyl)imidazole-4-carboxamide + H+  (cytosol)
   Genes: c2550 and c2552

7. imidazoleglycerol-phosphate dehydratase, EC 4.2.1.19
   D-erythro-1-(Imidazol-4-yl)glycerol 3-phosphate → 3-(Imidazol-4-yl)-2-oxopropyl phosphate + H2O  (cytosol)
   Genes: c2549

8. histidinol-phosphate transaminase, EC 2.6.1.9
   L-Glutamate + 3-(Imidazol-4-yl)-2-oxopropyl phosphate → 2-Oxoglutarate + L-Histidinol phosphate  (cytosol)
   Genes: c2548

9. histidinol-phosphatase, EC 3.1.3.15
   L-Histidinol phosphate + H2O → Phosphate + L-Histidinol  (cytosol)
   Genes: c2549

10. histidinol dehydrogenase, EC 1.1.1.23
   L-Histidinol + 2 NAD+ + H2O → L-Histidine + 2 NADH + 3 H+  (cytosol)
   Genes: c2547